Pyrimidine synthesis in Lactobacillus delbrueckii subsp. bulgaricus ATCC 11842
Subsystem of AGORA 1.03 Lactobacillus delbrueckii subsp. bulgaricus ATCC 11842, a genome-scale metabolic model of Lactobacillus delbrueckii subsp. bulgaricus ATCC 11842. It holds 25 reactions and 25 genes.

- 2 ATP + L-glutamine + Water + Bicarbonate -> 2 ADP + Carbamoyl phosphate + L-glutamate(1-) + 2 proton + hydrogenphosphate in the cytosol. Carbamoyl-Phosphate Synthase (Glutamine-Hydrolysing) (EC 6.3.5.5), encoded by (390333.10.peg.987 and 390333.10.peg.986 and 390333.10.peg.985 and 390333.7.peg.1018) or (390333.10.peg.1904 and 390333.10.peg.1905 and 390333.10.peg.1906) or 390333.10.peg.432 or (390333.10.peg.943 and 390333.10.peg.944) or (390333.7.peg.969 and 390333.10.peg.985 and 390333.10.peg.986 and 390333.10.peg.987).
- L-aspartate(1-) + Carbamoyl phosphate -> N-Carbamoyl-L-aspartate + proton + hydrogenphosphate in the cytosol. aspartate carbamoyltransferase (EC 2.1.3.2), encoded by 390333.10.peg.1908.
- (S)-dihydroorotate + Water <-> N-Carbamoyl-L-aspartate + proton in the cytosol. Dihydroorotase (EC 3.5.2.3), encoded by 390333.10.peg.1907.
- ATP + L-glutamine + Water + UTP -> ADP + CTP + L-glutamate(1-) + 2 proton + hydrogenphosphate in the cytosol. CTP Synthase (Glutamine) (EC 6.3.4.2), encoded by 390333.10.peg.321.
- (S)-dihydroorotate + Ubiquinone-8 -> Orotate + Ubiquinol-8 in the cytosol. dihydoorotic acid dehydrogenase (quinone8), encoded by 390333.10.peg.1910 or 390333.10.peg.1406.
- Orotate + 5-Phospho-alpha-D-ribose 1-diphosphate -> Orotidine 5-phosphate + Diphosphate in the cytosol. Orotidine-5-phosphate pyrophosphate phosphoribosyltransferase, encoded by 390333.10.peg.1409.
- proton + Orotidine 5-phosphate -> carbon dioxide + UMP in the cytosol. Orotidine-5-Phosphate Decarboxylase (EC 4.1.1.23), encoded by 390333.10.peg.1408.
- (S)-dihydroorotate + Menaquinone 8 -> Menaquinol 8 + Orotate in the cytosol. dihydroorotic acid (menaquinone-8), encoded by 390333.10.peg.1406 or 390333.10.peg.1910.
- (S)-dihydroorotate + Fumarate -> Orotate + Succinate in the cytosol. Fumarate dependent DHORD (EC 1.3.98.1), no gene assigned.
- (S)-dihydroorotate + O2 -> Hydrogen peroxide + Orotate in the cytosol. (S)-Dihydroorotateoxygen oxidoreductase (EC 1.3.99.11), encoded by 390333.10.peg.1910 or 390333.10.peg.1406.
- ATP + Uridine -> ADP + proton + UMP in the cytosol. Uridine Kinase (ATP:Uridine) (EC 2.7.1.213, 2.7.1.48), encoded by 390333.10.peg.470 or 390333.10.peg.471.
- Cytidine + dCTP -> CMP + dCDP + proton in the cytosol. cytidine kinase (dCTP:Cytidine), encoded by 390333.10.peg.470 or 390333.10.peg.471.
- Cytidine + dUTP -> CMP + dUDP + proton in the cytosol. cytidine kinase (dUTP:Cytidine), encoded by 390333.10.peg.470 or 390333.10.peg.471.
- Cytidine + dATP -> CMP + dADP + proton in the cytosol. cytidine kinase (dATP:Cytidine), encoded by 390333.10.peg.470 or 390333.10.peg.471.
- Cytidine + dGTP -> CMP + dGDP + proton in the cytosol. cytidine kinase (dGTP:Cytidine), encoded by 390333.10.peg.470 or 390333.10.peg.471.
- Cytidine + dTTP -> CMP + dTDP + proton in the cytosol. cytidine kinase (dTTP:Cytidine), encoded by 390333.10.peg.470 or 390333.10.peg.471.
- GTP + Uridine -> GDP + proton + UMP in the cytosol. uridine kinase (GTP:Uridine) (EC 2.7.1.48), encoded by 390333.10.peg.470 or 390333.10.peg.471.
- ITP(3-) + Uridine -> proton + IDP(3-) + UMP in the cytosol. Urik3 (EC 2.7.1.48), encoded by 390333.10.peg.470 or 390333.10.peg.471.
- Uridine + UTP -> proton + UDP + UMP in the cytosol. uridine kinase (UTP:Uridine), encoded by 390333.10.peg.470 or 390333.10.peg.471.
- dCTP + Uridine -> dCDP + proton + UMP in the cytosol. uridine kinase (dCTP:Uridine), encoded by 390333.10.peg.470 or 390333.10.peg.471.
- dUTP + Uridine -> dUDP + proton + UMP in the cytosol. uridine kinase (dUTP:Uridine), encoded by 390333.10.peg.470 or 390333.10.peg.471.
- dATP + Uridine -> dADP + proton + UMP in the cytosol. uridine kinase (dATP:Uridine), encoded by 390333.10.peg.470 or 390333.10.peg.471.
- dGTP + Uridine -> dGDP + proton + UMP in the cytosol. uridine kinase (dGTP:Uridine), encoded by 390333.10.peg.470 or 390333.10.peg.471.
- dTTP + Uridine -> dTDP + proton + UMP in the cytosol. uridine kinase (dTTP:Uridine), encoded by 390333.10.peg.470 or 390333.10.peg.471.
- alpha-D-Ribose 5-phosphate + uracil <-> Water + Pseudouridine 5-phosphate in the cytosol. yUMP synthetase, encoded by (390333.10.peg.388 and 390333.10.peg.1214) or (390333.10.peg.677 and 390333.10.peg.942 and 390333.10.peg.795).

Genes: 390333.10.peg.1908, 390333.10.peg.987, 390333.10.peg.986, 390333.10.peg.985, 390333.7.peg.1018, 390333.10.peg.1904, 390333.10.peg.1905, 390333.10.peg.1906, 390333.10.peg.432, 390333.10.peg.943, 390333.10.peg.944, 390333.7.peg.969, 390333.10.peg.321, 390333.10.peg.1910, 390333.10.peg.1406, 390333.10.peg.1907, 390333.10.peg.1408, 390333.10.peg.1409, 390333.10.peg.470, 390333.10.peg.471, 390333.10.peg.388, 390333.10.peg.1214, 390333.10.peg.677, 390333.10.peg.942, 390333.10.peg.795